Aromatic Compound degradation in an organism or community that the file does not name
Subsystem of SRR9220303.asm1 (Gibbons-Lab/2021_microbiome_course_data), a genome-scale metabolic model of an organism or community that the file does not name. It holds 5 reactions and 2 genes.
The model file names no subsystems; reactions are grouped by the subsystem or pathway that their identifiers have in BiGG, VMH, KEGG or MetaCyc, so a group may be only a fragment of its pathway.

1. Benzyl alcohol dehydrogenase, EC 1.1.1.1, 1.1.1.21, 1.1.1.90
   Benzyl alcohol + NAD+ <-> Benzaldehyde + H+ + NADH  (cytosol)
   Genes: k141_71_2

2. Benzaldehyde dehydrogenase, EC 1.2.1.28, 1.2.1.29
   Benzaldehyde + H2O + NAD+ <-> Benzoate + 2 H+ + NADH  (cytosol)

3. Succinyl:benzoate CoA transferase
   Benzoate + 4 H+ + Succinyl-CoA <-> Benzoyl-CoA + Succinate  (cytosol)

4. Benzoylsuccinyl-CoA thiolase
   CoA + 4 H+ + O-Succinylbenzoyl-CoA <-> Benzoyl-CoA + Succinyl-CoA  (cytosol)

5. 2-[hydroxy(phenyl)methyl]-succinyl-CoA dehydrogenase
   (Hydroxymethylphenyl)succinyl-CoA + NAD+ <-> H+ + NADH + O-Succinylbenzoyl-CoA  (cytosol)
   Genes: k141_39_27